AGORA2 Enterococcus faecalis B4018: Inositol phosphate metabolism
Organism: Enterococcus faecalis B4018
3 reactions and 1 gene.

- H2O + 1D-myo-inositol 1-phosphate(2-) → myo-inositol + phosphate in the cytosol. Myo-Inositol 1-Phosphatase (EC 3.1.3.25), encoded by SQ7_RS14690.
- H2O + 1D-myo-inositol 3-phosphate(2-) → myo-inositol + phosphate in the cytosol. Myo-Inositol 3-Phosphatase (EC 3.1.3.25), encoded by SQ7_RS14690.
- H2O + 1D-myo-inositol 4-phosphate(2-) → myo-inositol + phosphate in the cytosol. Myo-Inositol 4-Phosphatase (EC 3.1.3.25), encoded by SQ7_RS14690.